One subsystem of Path2Models BMID000000140552, a genome-scale metabolic model of Ureaplasma parvum serovar 3 (strain ATCC 27815 / 27 / NCTC 11736): 12 reactions and 13 genes.
The model assigns no subsystems; reactions are grouped by the KEGG pathway of their KEGG reaction, so a group may be only a fragment of its pathway. Arrows are two-way because the pipeline did not curate directions.

1. D-fructose-1,6-bisphosphate D-glyceraldehyde-3-phosphate-lyase (glycerone-phosphate-forming), EC 4.1.2.13
   D-fructofuranose 1,6-bisphosphate(4-) <-> D-glyceraldehyde 3-phosphate + glycerone phosphate  (intracellular)
   Genes: fba [UPA3_0636] or MetaCyc_GHAZ_640_MONOMER

2. 2-Phospho-D-glycerate 2,3-phosphomutase, EC 5.4.2.1, 5.4.2.4
   3-phospho-D-glycerate <-> 2-phospho-D-glycerate  (intracellular)
   Genes: gpmI [UPA3_0189] or MetaCyc_GHAZ_191_MONOMER

3. 2-phospho-D-glycerate hydro-lyase (phosphoenolpyruvate-forming), EC 4.2.1.11
   H2O + phosphoenolpyruvate <-> 2-phospho-D-glycerate  (intracellular)
   Genes: eno [UPA3_0191] or MetaCyc_GHAZ_193_MONOMER

4. ATP:D-fructose-6-phosphate 1-phosphotransferase, EC 2.7.1.11
   H(+) + D-fructofuranose 1,6-bisphosphate(4-) + ADP <-> ATP + beta-D-fructofuranose 6-phosphate(2-)  (intracellular)
   Genes: UPA3_RS00970 [UPA3_0192] or MetaCyc_GHAZ_194_MONOMER

5. D-Fructose-1,6-bisphosphate 1-phosphohydrolase, EC 3.1.3.11
   H2O + D-fructofuranose 1,6-bisphosphate(4-) <-> beta-D-fructofuranose 6-phosphate(2-) + phosphate  (intracellular)
   Genes: UPA3_RS00970 [UPA3_0192]

6. acetyl-CoA:phosphate acetyltransferase, EC 2.3.1.8
   CoA + acetyl phosphate(2-) <-> acetyl-CoA(4-) + phosphate  (intracellular)
   Genes: UPA3_RS00345 [UPA3_0065] or MetaCyc_GHAZ_65_MONOMER

7. pyruvate:ferredoxin 2-oxidoreductase (CoA-acetylating), EC 1.2.7.-, 1.2.7.1
   H(+) + CO(2) + reduced ferredoxin + acetyl-CoA(4-) <-> CoA + oxidized ferredoxin + pyruvate  (intracellular)

8. ATP:pyruvate,water phosphotransferase, EC 2.7.9.2
   H2O + pyruvate + ATP <-> 2 H(+) + AMP + phosphoenolpyruvate + phosphate  (intracellular)
   Genes: pyk [UPA3_0193]

9. ATP:acetate phosphotransferase, EC 2.7.2.1, 2.7.2.15
   acetyl phosphate(2-) + ADP <-> acetate + ATP  (intracellular)
   Genes: UPA3_RS02510 [UPA3_0502] or MetaCyc_GHAZ_505_MONOMER

10. S-(hydroxymethyl)glutathione synthase, EC 4.4.1.22
   formaldehyde + glutathione <-> S-(hydroxymethyl)glutathione(1-)  (intracellular)

11. 5,10-Methylenetetrahydrofolate:glycine hydroxymethyltransferase, EC 2.1.2.1
   (6R)-5,10-methylenetetrahydrofolate + H2O + glycine <-> L-serine + (6S)-5,6,7,8-tetrahydrofolate  (intracellular)

12. (S)-malate:NAD+ oxidoreductase, EC 1.1.1.299, 1.1.1.37, 1.1.1.38
   H(+) + NADH(2-) + oxaloacetate <-> NAD(+) + (S)-malate  (intracellular)

Subsystem: Methane metabolism